2015_03_23_model (marichards/methanococcus): Streptomycin biosynthesis
Organism: an organism or community that the file does not name
4 reactions and 2 genes.
The model file names no subsystems; reactions are grouped by the subsystem or pathway that their identifiers have in BiGG, VMH, KEGG or MetaCyc, so a group may be only a fragment of its pathway.

- TTP + Glucose-1-phosphate -> PPi + dTDPglucose in the cytosol. dTTP:alpha-D-glucose-1-phosphate thymidylyltransferase (EC 2.7.7.24, 2.7.7.33), encoded by mmp1076. KEGG R02328.
- dTDPglucose -> H2O + dTDP-4-oxo-6-deoxy-D-glucose in the cytosol. dTDPglucose 4,6-hydro-lyase (EC 4.2.1.46), encoded by mmp1090. KEGG R06513.
- dTDP-4-oxo-6-deoxy-D-glucose -> dTDP-4-oxo-L-rhamnose in the cytosol. dTDP-4-dehydro-6-deoxy-D-glucose 3,5-epimerase (EC 5.1.3.13), no gene assigned. KEGG R06514.
- H + NADPH + dTDP-4-oxo-L-rhamnose -> NADP + dTDP-rhamnose in the cytosol. dTDP-6-deoxy-L-mannose:NADP+ 4-oxidoreductase (EC 1.1.1.133), no gene assigned. KEGG R02777.